MetaCyc:vitamin E biosynthesis (tocopherols) in Arabidopsis thaliana
Subsystem of Model Exported from COBRA Toolbox (emilpaulitz/PCM), a genome-scale metabolic model of Arabidopsis thaliana. It holds 8 reactions and 5 genes.

1. 4-hydroxyphenylpyruvate:oxygen oxidoreductase (hydroxylating,decarboxylating); 1.13.11.27
   O2, oxygen + 3-(4-Hydroxyphenyl)pyruvate → CO2, carbon dioxide + Homogentisate  (chloroplast)
   Genes: PDS1

2. phytyl-diphosphate:homogentisate phytyltransferase (decarboxylating), EC 2.5.1.115
   [PR010401] Phytyl_diphosphate + Homogentisate → CO2, carbon dioxide + Diphosphate, Pyrophosphate + 2-Methyl-6-phytylquinol  (chloroplast)
   Genes: HPT1
   Note: Imported from aragem model, gpr from Uniprot

3. S-adenosyl-L-methionine:2-methyl-6-phytyl-1,4-benzoquinol C3-methyltransferase, EC 2.1.1.295
   S-Adenosylmethionine + 2-Methyl-6-phytylquinol ⇌ Adenosylhomocysteine + H+, proton + 2,3-Dimethyl-5-phytylquinol  (chloroplast)
   Genes: APG1

4. rxn07339
   S-Adenosylmethionine + beta-Tocopherol ⇌ Adenosylhomocysteine + H+, proton + alpha-Tocopherol  (chloroplast)
   Genes: unknown gene
   Note: Enzyme not yet characterized but beta-tocopherol can be produced and alpha-tocopherol is the most active vitamin E

5. gamma-tocopherol lyase (decyclizing), EC 5.5.1.24
   2,3-Dimethyl-5-phytylquinol ⇌ gamma-Tocopherol  (chloroplast)
   Genes: VTE1

6. S-adenosyl-L-methionine:gamma-tocopherol 5-O-methyltransferase, EC 2.1.1.95
   S-Adenosylmethionine + gamma-Tocopherol → Adenosylhomocysteine + H+, proton + alpha-Tocopherol  (chloroplast)
   Genes: G-TMT
   Note: Imported from aragem model, gpr from Uniprot

7. delta-tocopherol lyase (decyclizing), EC 5.5.1.24
   2-Methyl-6-phytylquinol ⇌ delta-Tocopherol  (chloroplast)
   Genes: VTE1

8. S-adenosyl-L-methionine:delta-tocopherol 5-O-methyltransferase, EC 2.1.1.95
   S-Adenosylmethionine + delta-Tocopherol → Adenosylhomocysteine + H+, proton + beta-Tocopherol  (chloroplast)
   Genes: G-TMT
   Note: Imported from aragem model, gpr from Uniprot